Pyruvate Metabolism in Escherichia coli str. K-12 substr. MG1655
Subsystem of iML1515_TFA (SchubertP/DeleteriousGenes), a genome-scale metabolic model of Escherichia coli str. K-12 substr. MG1655. It holds 15 reactions and 37 genes.
The model file names no subsystems; reactions are grouped by the subsystem or pathway that their identifiers have in BiGG, VMH, KEGG or MetaCyc, so a group may be only a fragment of its pathway.

- H+ + Oxaloacetate => CO2 + Pyruvate + flux forward coupling for R_OAADC in the cytosol. Oxaloacetate decarboxylase (EC 1.1.1.38, 1.1.1.40, 4.1.1.3), encoded by eda.
- Coenzyme A + Pyruvate => Acetyl-CoA + Formate + flux forward coupling for R_PFL in the cytosol. Pyruvate formate lyase (EC 2.3.1.54), encoded by (pflA and pflB) or (pflA and tdcE) or (pflD and pflC) or (pflA and pflB and grcA).
- Acetyl-CoA + Phosphate => Acetyl phosphate + Coenzyme A + flux forward coupling for R_PTAr in the cytosol. Phosphotransacetylase (EC 2.3.1.8), encoded by pta or eutD.
- Acetyl phosphate + Coenzyme A => Acetyl-CoA + Phosphate + flux reverse coupling for R_PTAr in the cytosol. Phosphotransacetylase (rev) (EC 2.3.1.8), encoded by pta or eutD.
- Coenzyme A + 2 Flavodoxin semi oxidized + Pyruvate <=> Acetyl-CoA + CO2 + 2 Flavodoxin reduced + H+ in the cytosol. Pyruvate synthase, encoded by (ydbK and fldA) or (ydbK and fldB).
- Acetyl-CoA + H+ + Nicotinamide adenine dinucleotide - reduced => Acetaldehyde + Coenzyme A + Nicotinamide adenine dinucleotide + flux reverse coupling for R_ACALD in the cytosol. Acetaldehyde dehydrogenase (acetylating) (rev) (EC 1.2.1.10), encoded by mhpF or adhE.
- Acetaldehyde + Coenzyme A + Nicotinamide adenine dinucleotide => Acetyl-CoA + H+ + Nicotinamide adenine dinucleotide - reduced + flux forward coupling for R_ACALD in the cytosol. Acetaldehyde dehydrogenase (acetylating) (EC 1.2.1.10), encoded by mhpF or adhE.
- Acetaldehyde + H+ + Nicotinamide adenine dinucleotide - reduced => Ethanol + Nicotinamide adenine dinucleotide + flux reverse coupling for R_ALCD2x in the cytosol. Alcohol dehydrogenase (ethanol) (rev) (EC 1.1.1.1, 1.1.1.71), encoded by adhE or adhP.
- Ethanol + Nicotinamide adenine dinucleotide => Acetaldehyde + H+ + Nicotinamide adenine dinucleotide - reduced + flux forward coupling for R_ALCD2x in the cytosol. Alcohol dehydrogenase (ethanol) (EC 1.1.1.1, 1.1.1.71), encoded by adhE or adhP.
- Acetyl phosphate + ADP => Acetate + ATP + flux reverse coupling for R_ACKr in the cytosol. Acetate kinase (rev) (EC 2.7.2.1, 2.7.2.15), encoded by ackA or purT or tdcD.
- Acetate + ATP + Coenzyme A => Acetyl-CoA + AMP + Diphosphate + flux forward coupling for R_ACS in the cytosol. Acetyl-CoA synthetase (EC 6.2.1.1), encoded by acs.
- Acetate + ATP => Acetyl phosphate + ADP + flux forward coupling for R_ACKr in the cytosol. Acetate kinase (EC 2.7.2.1, 2.7.2.15), encoded by ackA or purT or tdcD.
- Formate + H+ => CO2 + Hydrogen + flux forward coupling for R_FHL in the cytosol. Formate-hydrogen lyase, encoded by (fdhF and hyfI and hyfG and hyfE and hyfB and hyfC and hyfF and hyfJ and hyfH and hyfD and hyfA) or (fdhF and hycD and hycC and hycB and hycF and hycE and hycG). Closed in the default model.
- H+ + Nicotinamide adenine dinucleotide - reduced + Pyruvate => D-Lactate + Nicotinamide adenine dinucleotide + flux reverse coupling for R_LDH_D in the cytosol. D-lactate dehydrogenase (rev) (EC 1.1.1.28), encoded by ldhA.
- D-Lactate + Nicotinamide adenine dinucleotide => H+ + Nicotinamide adenine dinucleotide - reduced + Pyruvate + flux forward coupling for R_LDH_D in the cytosol. D-lactate dehydrogenase (EC 1.1.1.28), encoded by ldhA.

Genes: mhpF, adhE, acs, pflA, pflB, tdcE, pflD, pflC, grcA, pta, eutD, ackA, purT, tdcD, adhP, eda, fdhF, hyfI, hyfG, hyfE, hyfB, hyfC, hyfF, hyfJ, hyfH, hyfD, hyfA, hycD, hycC, hycB, hycF, hycE, hycG, ldhA, ydbK, fldA, fldB